One subsystem of AGORA2 Escherichia coli PA31, a genome-scale metabolic model of Escherichia coli PA31, version 2.01: 13 reactions and 11 genes.

1. adenylsuccinate lyase, EC 4.3.2.2
   N6-(1,2-Dicarboxyethyl)-AMP ⇌ AMP + Fumarate  (cytosol)
   Genes: ECPA31_RS17695
   Rhea 16856; KEGG R01083; MetaNetX MNXR95493

2. adenylosuccinate lyase, EC 4.3.2.2
   (S)-2-[5-Amino-1-(5-phospho-D-ribosyl)imidazole-4-carboxamido]succinate ⇌ 5-Amino-1-(5-Phospho-D-ribosyl)imidazole-4-carboxamide + Fumarate  (cytosol)
   Genes: ECPA31_RS17695
   MetaNetX MNXR95494

3. Phosphoribosylaminoimidazolecarboxamide Formyltransferase, EC 2.1.2.3
   10-Formyltetrahydrofolate + 5-Amino-1-(5-Phospho-D-ribosyl)imidazole-4-carboxamide ⇌ 5-Formamido-1-(5-phospho-D-ribosyl)imidazole-4-carboxamide + 5,6,7,8-Tetrahydrofolate  (cytosol)
   Genes: 1005502.3.4792_12.peg
   Rhea 22195; KEGG R04560; MetaNetX MNXR95639

4. IMP Cyclohydrolase, EC 2.1.2.3, 3.5.4.10
   H2O + IMP ⇌ 5-Formamido-1-(5-phospho-D-ribosyl)imidazole-4-carboxamide  (cytosol)
   Genes: 1005502.3.4792_12.peg
   Rhea 18448; KEGG R01127; MetaNetX MNXR100783

5. Glutamine Phosphoribosyldiphosphate Amidotransferase, EC 2.4.2.14
   L-glutamine + H2O + 5-Phospho-alpha-D-ribose 1-diphosphate → L-glutamate + Diphosphate + 5-Phospho-beta-D-ribosylamine  (cytosol)
   Genes: 1005502.3.2985.peg
   Rhea 14908; KEGG R01072; MetaNetX MNXR100287

6. phosphoribosylglycinamide synthetase, EC 6.3.4.13
   ATP + Glycine + 5-Phospho-beta-D-ribosylamine → ADP + N1-(5-Phospho-D-ribosyl)glycinamide + H+ + phosphate  (cytosol)
   Genes: 1005502.3.4791.peg
   MetaNetX MNXR69784

7. phosphoribosylglycinamide formyltransferase, irreversible, EC 2.1.2.2
   10-Formyltetrahydrofolate + N1-(5-Phospho-D-ribosyl)glycinamide → N2-Formyl-N1-(5-phospho-D-ribosyl)glycinamide + H+ + 5,6,7,8-Tetrahydrofolate  (cytosol)
   Genes: 1005502.3.3207_3.peg
   MetaNetX MNXR2551

8. Phosphoribosylformylglycinamidine Synthase, EC 6.3.5.3
   ATP + N2-Formyl-N1-(5-phospho-D-ribosyl)glycinamide + L-glutamine + H2O → ADP + 2-(Formamido)-N1-(5-phospho-D-ribosyl)acetamidine + L-glutamate + H+ + phosphate  (cytosol)
   Genes: 1005502.3.3274_5_6.peg or 1005502.3.3274_5_6.peg
   MetaNetX MNXR103165

9. phosphoribosylaminoimidazole synthase, EC 6.3.3.1
   ATP + 2-(Formamido)-N1-(5-phospho-D-ribosyl)acetamidine → ADP + 5-amino-1-(5-phospho-D-ribosyl)imidazole + 2 H+ + phosphate  (cytosol)
   Genes: 1005502.3.3206_8.peg
   MetaNetX MNXR103157

10. Phosphoribosylaminoimidazole carboxylase, EC 4.1.1.21
   5-amino-1-(5-phospho-D-ribosyl)imidazole + ATP + Bicarbonate → 5-amino-1-(5-phospho-D-ribosyl)imidazole-4-carboxylate + ADP + H+ + phosphate  (cytosol)
   Genes: 1005502.3.623_15.peg
   MetaNetX MNXR79878

11. phosphoribosylaminoimidazolesuccinocarboxamide synthase, EC 6.3.2.6
   5-amino-1-(5-phospho-D-ribosyl)imidazole-4-carboxylate + L-aspartate + ATP → (S)-2-[5-Amino-1-(5-phospho-D-ribosyl)imidazole-4-carboxamido]succinate + ADP + H+ + phosphate  (cytosol)
   Genes: 1005502.3.3182_10.peg
   MetaNetX MNXR103158

12. GAR transformylase-T, EC 2.1.2.-
   ATP + Formate + N1-(5-Phospho-D-ribosyl)glycinamide → ADP + N2-Formyl-N1-(5-phospho-D-ribosyl)glycinamide + H+ + phosphate  (cytosol)
   Genes: ECPA31_RS13645
   MetaNetX MNXR2552

13. Insosine Kinase, EC 2.7.1.73
   ATP + Inosine → ADP + H+ + IMP  (cytosol)
   Genes: ECPA31_RS22100
   Rhea 21143; KEGG R01131; MetaNetX MNXR100845

Genes: ECPA31_RS17695, 1005502.3.4792_12.peg, 1005502.3.623_15.peg, 1005502.3.3207_3.peg, ECPA31_RS13645, 1005502.3.2985.peg, ECPA31_RS22100, 1005502.3.4791.peg, 1005502.3.3206_8.peg, 1005502.3.3182_10.peg, 1005502.3.3274_5_6.peg

Subsystem: Purine synthesis